# Terpenoid backbone biosynthesis - Pandoraea sp. XJJ-1
KEGG pathway panx00900
Organism: Pandoraea sp. XJJ-1 (Prokaryotes > Bacteria > Betaproteobacteria > Pandoraea)
Genes are placed on KEGG's reference pathway by orthology. The organism may not use every step.
Only part of this genome's gene assignments is listed here.
Class: Metabolism > Metabolism of terpenoids and polyketides

[C5 isoprenoid biosynthesis, non-mevalonate pathway (module M00096, partly present)]
Step 1: D-Glyceraldehyde 3-phosphate + Pyruvate <=> 1-Deoxy-D-xylulose 5-phosphate. Pyruvate + D-Glyceraldehyde 3-phosphate <=> 1-Deoxy-D-xylulose 5-phosphate + CO2 (R05636, EC 2.2.1.7). Catalysed by 1-deoxy-D-xylulose-5-phosphate synthase: dxs (OYT13_06665), dxs (OYT13_15600).
Step 2: 1-Deoxy-D-xylulose 5-phosphate => 2-C-Methyl-D-erythritol 4-phosphate. 2-C-Methyl-D-erythritol 4-phosphate + NADP+ <=> 1-Deoxy-D-xylulose 5-phosphate + NADPH + H+ (R05688, EC 1.1.1.267). Catalysed by 1-deoxy-D-xylulose-5-phosphate reductoisomerase: ispC (OYT13_10160).
Step 3: 2-C-Methyl-D-erythritol 4-phosphate => 4-(Cytidine 5'-diphospho)-2-C-methyl-D-erythritol. 2-C-Methyl-D-erythritol 4-phosphate + CTP <=> 4-(Cytidine 5'-diphospho)-2-C-methyl-D-erythritol + Diphosphate (R05633, EC 2.7.7.60). Catalysed by 2-C-methyl-D-erythritol 4-phosphate cytidylyltransferase: ispD (OYT13_13405).
Step 4: 4-(Cytidine 5'-diphospho)-2-C-methyl-D-erythritol => 2-Phospho-4-(cytidine 5'-diphospho)-2-C-methyl-D-erythritol. 4-(Cytidine 5'-diphospho)-2-C-methyl-D-erythritol + ATP <=> 2-Phospho-4-(cytidine 5'-diphospho)-2-C-methyl-D-erythritol + ADP (R05634, EC 2.7.1.148). Catalysed by 4-diphosphocytidyl-2-C-methyl-D-erythritol kinase: ispE (OYT13_02545).
Step 5: 2-Phospho-4-(cytidine 5'-diphospho)-2-C-methyl-D-erythritol => 2-C-Methyl-D-erythritol 2,4-cyclodiphosphate. 2-Phospho-4-(cytidine 5'-diphospho)-2-C-methyl-D-erythritol <=> 2-C-Methyl-D-erythritol 2,4-cyclodiphosphate + CMP (R05637, EC 4.6.1.12). Catalysed by 2-C-methyl-D-erythritol 2,4-cyclodiphosphate synthase: ispF (OYT13_13400).
Step 6: 2-C-Methyl-D-erythritol 2,4-cyclodiphosphate => 1-Hydroxy-2-methyl-2-butenyl 4-diphosphate. 2-C-Methyl-D-erythritol 2,4-cyclodiphosphate + 2 Reduced ferredoxin <=> 1-Hydroxy-2-methyl-2-butenyl 4-diphosphate + H2O + 2 Oxidized ferredoxin (R08689, EC 1.17.7.1). Catalysed by (E)-4-hydroxy-3-methylbut-2-enyl-diphosphate synthase: ispG (OYT13_09085). Alternatively: 1-Hydroxy-2-methyl-2-butenyl 4-diphosphate + H2O + Oxidized flavodoxin <=> 2-C-Methyl-D-erythritol 2,4-cyclodiphosphate + Reduced flavodoxin (R10859, EC 1.17.7.3). Catalysed by (E)-4-hydroxy-3-methylbut-2-enyl-diphosphate synthase: ispG.
Step 7: 1-Hydroxy-2-methyl-2-butenyl 4-diphosphate => Isopentenyl diphosphate. 1-Hydroxy-2-methyl-2-butenyl 4-diphosphate + 2 Reduced ferredoxin + 2 H+ <=> Isopentenyl diphosphate + 2 Oxidized ferredoxin + H2O (R05884, EC 1.17.7.4). Catalysed by 4-hydroxy-3-methylbut-2-en-1-yl diphosphate reductase: ispH (OYT13_06650), ispH (OYT13_19335).
Step 8: Isopentenyl diphosphate <=> Dimethylallyl diphosphate. Reaction R01123.

[Further reactions]
* Acetyl-CoA <=> Acetoacetyl-CoA. 2 Acetyl-CoA <=> CoA + Acetoacetyl-CoA (R00238, EC 2.3.1.9). Catalysed by acetyl-CoA C-acetyltransferase: OYT13_01910, OYT13_13185.
* 1-Hydroxy-2-methyl-2-butenyl 4-diphosphate => Dimethylallyl diphosphate. Dimethylallyl diphosphate + 2 Oxidized ferredoxin + H2O <=> 1-Hydroxy-2-methyl-2-butenyl 4-diphosphate + 2 Reduced ferredoxin + 2 H+ (R08210, EC 1.17.7.4). Catalysed by 4-hydroxy-3-methylbut-2-en-1-yl diphosphate reductase: ispH.
* trans,trans-Farnesyl diphosphate => di-trans,poly-cis-Undecaprenyl diphosphate. trans,trans-Farnesyl diphosphate + 8 Isopentenyl diphosphate <=> di-trans,poly-cis-Undecaprenyl diphosphate + 8 Diphosphate (R06447, EC 2.5.1.31). Catalysed by undecaprenyl diphosphate synthase: uppS (OYT13_10150).
